Pseudomonas_putida_OUS82_RAST_fbamodel_SEED_model (opencobra/COBRA.papers): Citrate cycle (TCA cycle)
Organism: Pseudomonas putida OUS82
11 reactions and 16 genes.
The model file names no subsystems; reactions are grouped by the subsystem or pathway that their identifiers have in BiGG, VMH, KEGG or MetaCyc, so a group may be only a fragment of its pathway.

1. (S)-malate:NAD+ oxidoreductase (rxn00248_c0), EC 1.1.1.299, 1.1.1.37
   NAD + L-Malate <-> NADH + Oxaloacetate + H+  (cytosol_0)
   Genes: Pseudomonas_putida_OUS82.RAST.CDS.5496 or Pseudomonas_putida_OUS82.RAST.CDS.602 or Pseudomonas_putida_OUS82.RAST.CDS.2879

2. acetyl CoA oxaloacetate C acetyltransferase thioester hydrolysing (rxn00256_c0), EC 2.3.3.1, 2.3.3.16, 2.3.3.3
   H2O + Acetyl-CoA + Oxaloacetate -> CoA + H+ + Citrate  (cytosol_0)
   Genes: Pseudomonas_putida_OUS82.RAST.CDS.5116

3. citrate hydro lyase cis aconitate forming (rxn00974_c0), EC 4.2.1.3, 4.2.1.4
   Citrate <-> H2O + cis-Aconitate  (cytosol_0)
   Genes: Pseudomonas_putida_OUS82.RAST.CDS.3423 or (Pseudomonas_putida_OUS82.RAST.CDS.3423 and Pseudomonas_putida_OUS82.RAST.CDS.171)

4. isocitrate hydro lyase cis aconitate forming (rxn01388_c0), EC 4.2.1.3
   Isocitrate <-> H2O + cis-Aconitate  (cytosol_0)
   Genes: Pseudomonas_putida_OUS82.RAST.CDS.3423 or (Pseudomonas_putida_OUS82.RAST.CDS.171 and Pseudomonas_putida_OUS82.RAST.CDS.3423)

5. Succinate:CoA ligase (ADP-forming) (rxn00285_c0), EC 6.2.1.5
   ATP + CoA + Succinate <-> ADP + Phosphate + Succinyl-CoA  (cytosol_0)
   Genes: Pseudomonas_putida_OUS82.RAST.CDS.5124 and Pseudomonas_putida_OUS82.RAST.CDS.5125

6. succinyl-CoA:enzyme N6-(dihydrolipoyl)lysine S-succinyltransferase (rxn01872_c0), EC 2.3.1.61
   Succinyl-CoA + Dihydrolipoamide <-> CoA + S-Succinyldihydrolipoamide  (cytosol_0)
   Genes: Pseudomonas_putida_OUS82.RAST.CDS.5122

7. 3-Carboxy-1-hydroxypropyl-ThPP:lipoamde (rxn02376_c0), EC 1.2.4.2
   Lipoamide + 3-Carboxy-1-hydroxypropyl-ThPP <-> TPP + S-Succinyldihydrolipoamide  (cytosol_0)
   Genes: Pseudomonas_putida_OUS82.RAST.CDS.5121

8. 2-Oxoglutarate:Thiamin diphosphate 2-oxidoreductase(decarboxylating (rxn00441_c0), EC 1.2.4.2
   2-Oxoglutarate + TPP + H+ -> CO2 + 3-Carboxy-1-hydroxypropyl-ThPP  (cytosol_0)
   Genes: Pseudomonas_putida_OUS82.RAST.CDS.5121

9. S malate hydro lyase fumarate forming (rxn00799_c0), EC 4.2.1.2
   L-Malate <-> H2O + Fumarate  (cytosol_0)
   Genes: (Pseudomonas_putida_OUS82.RAST.CDS.1100 or Pseudomonas_putida_OUS82.RAST.CDS.1101) or (Pseudomonas_putida_OUS82.RAST.CDS.2512 or Pseudomonas_putida_OUS82.RAST.CDS.3733)

10. Isocitrate:NADP+ oxidoreductase (decarboxylating) (rxn01387_c0), EC 1.1.1.42
   NADP + Isocitrate <-> NADPH + H+ + Oxalosuccinate  (cytosol_0)
   Genes: Pseudomonas_putida_OUS82.RAST.CDS.697 or Pseudomonas_putida_OUS82.RAST.CDS.696

11. oxalosuccinate carboxy lyase 2 oxoglutarate forming (rxn00199_c0), EC 1.1.1.42, 4.1.1.-
   H+ + Oxalosuccinate -> CO2 + 2-Oxoglutarate  (cytosol_0)
   Genes: Pseudomonas_putida_OUS82.RAST.CDS.697 or Pseudomonas_putida_OUS82.RAST.CDS.696

Genes: Pseudomonas_putida_OUS82.RAST.CDS.697, Pseudomonas_putida_OUS82.RAST.CDS.696, Pseudomonas_putida_OUS82.RAST.CDS.5121, Pseudomonas_putida_OUS82.RAST.CDS.5122, Pseudomonas_putida_OUS82.RAST.CDS.5496, Pseudomonas_putida_OUS82.RAST.CDS.602, Pseudomonas_putida_OUS82.RAST.CDS.2879, Pseudomonas_putida_OUS82.RAST.CDS.5124, Pseudomonas_putida_OUS82.RAST.CDS.5125, Pseudomonas_putida_OUS82.RAST.CDS.1100, Pseudomonas_putida_OUS82.RAST.CDS.1101, Pseudomonas_putida_OUS82.RAST.CDS.2512, Pseudomonas_putida_OUS82.RAST.CDS.3733, Pseudomonas_putida_OUS82.RAST.CDS.3423, Pseudomonas_putida_OUS82.RAST.CDS.171, Pseudomonas_putida_OUS82.RAST.CDS.5116